Model Exported from COBRA Toolbox (hongzhonglu/yeast_GEM_multi_omics_analysis): Transport [m, mm]
Organism: Saccharomyces cerevisiae S288C
4 reactions and 2 genes.

1. H+ transport, mitochondrion-mitochondrial membrane (r_3957)
   H+ (s_0799) <=> H+ (s_3094)  (cytoplasm)

2. glycerol 3-phosphate transport, mitochondrion-mitochondrial membrane (r_3958)
   glycerol 3-phosphate (s_0770) <=> glycerol 3-phosphate (s_3218)  (cytoplasm)

3. phosphate transport, mitochondrion-mitochondrial membrane (r_3961)
   phosphate (s_1326) <=> phosphate (s_3228)  (cytoplasm)
   Genes: PIC2 [YER053C] or MIR1 [YJR077C]

4. diphosphate transport, mitochondrion-mitochondrial membrane (r_3962)
   diphosphate (s_0636) <=> diphosphate (s_3095)  (cytoplasm)